One subsystem of 4_gapfilling_aucome (AuReMe/MeneVal), a genome-scale metabolic model of an organism or community that the file does not name: 9 reactions and 24 genes.

- 2-phospho-D-glycerate <=> H2O + phosphoenolpyruvate in the cytosol. Enolase, encoded by (c1971) or (c3344) or (c4920).
- β-D-fructose 1,6-bisphosphate <=> glycerone phosphate + D-glyceraldehyde 3-phosphate in the cytosol. Fructose-bisphosphate aldolase class II, encoded by (c3503) or (c4284) or (c2623) or (c4483) or (c2177).
- D-glyceraldehyde 3-phosphate <=> glycerone phosphate in the cytosol. Triosephosphate isomerase, encoded by c4871.
- D-glyceraldehyde 3-phosphate + phosphate + NAD+ <=> H+ + 3-phospho-D-glyceroyl phosphate + NADH in the cytosol. Glyceraldehyde 3-phosphate dehydrogenase A, encoded by (c2184) or (c1843).
- 3-phospho-D-glycerate + ATP <=> 3-phospho-D-glyceroyl phosphate + ADP in the cytosol. Phosphoglycerate kinase, encoded by c3504.
- β-D-fructose 1,6-bisphosphate + H2O => phosphate + β-D-fructofuranose 6-phosphate in the cytosol. Fructose-1,6-bisphosphatase, encoded by (c5329) or (c4877) or (c0843).
- D-glucopyranose 6-phosphate <=> β-D-fructofuranose 6-phosphate in the cytosol. Glucose-6-phosphate isomerase, encoded by c4991.
- (S)-malate + NAD+ <=> oxaloacetate + NADH + H+ in the cytosol. NAD-dependent malic enzyme, encoded by (c2751) or (c0885) or (c4396) or (c1912) or (c3991).
- 2-phospho-D-glycerate <=> 3-phospho-D-glycerate in the cytosol. Probable phosphoglycerate mutase 2, encoded by (c0831) or (c5482) or (c4438).

Subsystem: gluconeogenesis III